Glyoxylate and dicarboxylate metabolism - Pantoea sp. X85
KEGG pathway pane00630
Organism: Pantoea sp. X85 (Prokaryotes > Bacteria > Enterobacteria > Pantoea)
Derived from the reference map by orthology, which does not show that the pathway is active here.
Only part of this genome's gene assignments is listed here.
Class: Metabolism > Carbohydrate metabolism

## Glyoxylate cycle (module M00012, complete in this genome)
Step 1: Acetyl-CoA + Oxaloacetate <=> Citrate. Reaction R00351.
Step 2: Citrate <=> cis-Aconitate. Citrate <=> cis-Aconitate + H2O (R01325, EC 4.2.1.3). Catalysed by aconitate hydratase 2 / 2-methylisocitrate dehydratase: acnB (P6287_03695); aconitate hydratase A / 2-methylisocitrate dehydratase: acnA (P6287_10255).
Step 3: cis-Aconitate <=> Isocitrate. Isocitrate <=> cis-Aconitate + H2O (R01900, EC 4.2.1.3). Catalysed by aconitate hydratase 2 / 2-methylisocitrate dehydratase: acnB; aconitate hydratase A / 2-methylisocitrate dehydratase: acnA.
Step 4: Isocitrate => Glyoxylate. Isocitrate <=> Succinate + Glyoxylate (R00479, EC 4.1.3.1). Catalysed by isocitrate/methylisocitrate lyase: aceA (P6287_01270).
Step 5: Acetyl-CoA + Glyoxylate <=> (S)-Malate. (S)-Malate + CoA <=> Acetyl-CoA + H2O + Glyoxylate (R00472, EC 2.3.3.9). Catalysed by malate synthase: aceB (P6287_01265).
Step 6: (S)-Malate <=> Oxaloacetate. (S)-Malate + NAD+ <=> Oxaloacetate + NADH + H+ (R00342, EC 1.1.1.37). Catalysed by malate dehydrogenase: mdh (P6287_17215).

## Further reactions
* Glycine => L-Serine. 5,10-Methylenetetrahydrofolate + Glycine + H2O <=> Tetrahydrofolate + L-Serine (R00945, EC 2.1.2.1). Catalysed by glycine hydroxymethyltransferase: glyA (P6287_14495).
* Hydroxypyruvate => D-Glycerate. D-Glycerate + NAD+ <=> Hydroxypyruvate + NADH + H+ (R01388, EC 1.1.1.81). Catalysed by glyoxylate/hydroxypyruvate/2-ketogluconate reductase: ghrB (P6287_00120).
* Hydroxypyruvate => D-Glycerate. D-Glycerate + NADP+ <=> Hydroxypyruvate + NADPH + H+ (R01392, EC 1.1.1.79, 1.1.1.81). Catalysed by glyoxylate/hydroxypyruvate/2-ketogluconate reductase: ghrB.
* Glycine => Ammonia. Glycine + Tetrahydrofolate + NAD+ <=> 5,10-Methylenetetrahydrofolate + Ammonia + CO2 + NADH + H+ (R01221, EC 1.4.1.27). Catalysed by glycine cleavage system P protein (glycine dehydrogenase): gcvP (P6287_15680); dihydrolipoyl dehydrogenase: lpdA (P6287_03680); glycine cleavage system T protein (aminomethyltransferase): gcvT (P6287_15690); glycine cleavage system H protein: gcvH (P6287_15685).
* Formate <=> CO2. Formate + NAD+ <=> H+ + CO2 + NADH (R00519, EC 1.17.1.9). Catalysed by formate dehydrogenase iron-sulfur subunit: fdxH (P6287_00375); formate dehydrogenase subunit gamma: fdoI (P6287_00370).
* Glycolaldehyde <=> Glycolate. Glycolaldehyde + NAD+ + H2O <=> Glycolate + NADH + H+ (R01333, EC 1.2.1.21). Catalysed by lactaldehyde dehydrogenase / glycolaldehyde dehydrogenase: aldA (P6287_09845).
* Glycolate <=> Glyoxylate. Glycolate + NADP+ <=> Glyoxylate + NADPH + H+ (R00465, EC 1.1.1.79). Catalysed by glyoxylate/hydroxypyruvate/2-ketogluconate reductase: ghrB.
* L-Glutamate => L-Glutamine. ATP + L-Glutamate + Ammonia <=> ADP + Orthophosphate + L-Glutamine (R00253, EC 6.3.1.2). Catalysed by glutamine synthetase: glnA (P6287_19425).
* D-Glycerate <=> 2-Hydroxy-3-oxopropanoate. D-Glycerate + NAD+ <=> 2-Hydroxy-3-oxopropanoate + NADH + H+ (R01745, EC 1.1.1.60). Catalysed by 2-hydroxy-3-oxopropionate reductase: garR (P6287_15290).
* D-Glycerate <=> 2-Hydroxy-3-oxopropanoate. D-Glycerate + NADP+ <=> 2-Hydroxy-3-oxopropanoate + NADPH + H+ (R01747, EC 1.1.1.60). Catalysed by 2-hydroxy-3-oxopropionate reductase: garR.
* Acetate => Acetyl-CoA. ATP + Acetate + CoA <=> AMP + Diphosphate + Acetyl-CoA (R00235, EC 6.2.1.1). Catalysed by acetyl-CoA synthetase: acs (P6287_01770).
* N-Formylderivatives => Formate. N-Formyl-L-glutamate + H2O <=> Formate + L-Glutamate (R00525, EC 3.5.1.68). Catalysed by N-formylglutamate deformylase: hutG (P6287_06410).
* N-Formylderivatives => Formate. 10-Formyltetrahydrofolate + H2O <=> Formate + Tetrahydrofolate (R00944, EC 3.5.1.10). Catalysed by formyltetrahydrofolate deformylase: purU (P6287_10480).
* Ethylene glycol <=> Glycolaldehyde. Ethylene glycol + NAD+ <=> Glycolaldehyde + NADH + H+ (R01781, EC 1.1.1.77). Catalysed by lactaldehyde reductase: fucO (P6287_08200).

## Modules complete in this genome
* Glyoxylate cycle (M00012)
* Glycine cleavage system (M00621)
